Model Exported from COBRA Toolbox (hongzhonglu/yeast_GEM_multi_omics_analysis): Transport [erm, gm]
Organism: Saccharomyces cerevisiae S288C
32 reactions and 1 gene.

1. diglyceride (1-16:0, 2-16:1) transport, ER membrane-Golgi membrane
   diglyceride (1-16:0, 2-16:1) (s_2967) <-> diglyceride (1-16:0, 2-16:1) (s_2996)  (cytoplasm)

2. diglyceride (1-16:1, 2-16:1) transport, ER membrane-Golgi membrane
   diglyceride (1-16:1, 2-16:1) (s_2969) <-> diglyceride (1-16:1, 2-16:1) (s_3000)  (cytoplasm)

3. diglyceride (1-18:0, 2-16:1) transport, ER membrane-Golgi membrane
   diglyceride (1-18:0, 2-16:1) (s_2971) <-> diglyceride (1-18:0, 2-16:1) (s_3004)  (cytoplasm)

4. diglyceride (1-18:1, 2-16:1) transport, ER membrane-Golgi membrane
   diglyceride (1-18:1, 2-16:1) (s_2973) <-> diglyceride (1-18:1, 2-16:1) (s_3008)  (cytoplasm)

5. diglyceride (1-16:0, 2-18:1) transport, ER membrane-Golgi membrane
   diglyceride (1-16:0, 2-18:1) (s_2968) <-> diglyceride (1-16:0, 2-18:1) (s_2998)  (cytoplasm)

6. diglyceride (1-16:1, 2-18:1) transport, ER membrane-Golgi membrane
   diglyceride (1-16:1, 2-18:1) (s_2970) <-> diglyceride (1-16:1, 2-18:1) (s_3002)  (cytoplasm)

7. diglyceride (1-18:0, 2-18:1) transport, ER membrane-Golgi membrane
   diglyceride (1-18:0, 2-18:1) (s_2972) <-> diglyceride (1-18:0, 2-18:1) (s_3006)  (cytoplasm)

8. diglyceride (1-18:1, 2-18:1) transport, ER membrane-Golgi membrane
   diglyceride (1-18:1, 2-18:1) (s_2974) <-> diglyceride (1-18:1, 2-18:1) (s_3010)  (cytoplasm)

9. phosphatidate (1-16:0, 2-16:1) transport, ER membrane-Golgi membrane
   phosphatidate (1-16:0, 2-16:1) (s_2954) <-> phosphatidate (1-16:0, 2-16:1) (s_2993)  (cytoplasm)

10. phosphatidate (1-16:1, 2-16:1) transport, ER membrane-Golgi membrane
   phosphatidate (1-16:1, 2-16:1) (s_2956) <-> phosphatidate (1-16:1, 2-16:1) (s_2999)  (cytoplasm)

11. phosphatidate (1-18:0, 2-16:1) transport, ER membrane-Golgi membrane
   phosphatidate (1-18:0, 2-16:1) (s_2958) <-> phosphatidate (1-18:0, 2-16:1) (s_3003)  (cytoplasm)

12. phosphatidate (1-18:1, 2-16:1) transport, ER membrane-Golgi membrane
   phosphatidate (1-18:1, 2-16:1) (s_2960) <-> phosphatidate (1-18:1, 2-16:1) (s_3007)  (cytoplasm)

13. phosphatidate (1-16:0, 2-18:1) transport, ER membrane-Golgi membrane
   phosphatidate (1-16:0, 2-18:1) (s_2955) <-> phosphatidate (1-16:0, 2-18:1) (s_2997)  (cytoplasm)

14. phosphatidate (1-16:1, 2-18:1) transport, ER membrane-Golgi membrane
   phosphatidate (1-16:1, 2-18:1) (s_2957) <-> phosphatidate (1-16:1, 2-18:1) (s_3001)  (cytoplasm)

15. phosphatidate (1-18:0, 2-18:1) transport, ER membrane-Golgi membrane
   phosphatidate (1-18:0, 2-18:1) (s_2959) <-> phosphatidate (1-18:0, 2-18:1) (s_3005)  (cytoplasm)

16. phosphatidate (1-18:1, 2-18:1) transport, ER membrane-Golgi membrane
   phosphatidate (1-18:1, 2-18:1) (s_2961) <-> phosphatidate (1-18:1, 2-18:1) (s_3009)  (cytoplasm)

17. 1-phosphatidyl-1D-myo-inositol (1-16:0, 2-16:1) transport, ER membrane-Golgi membrane
   1-phosphatidyl-1D-myo-inositol (1-16:0, 2-16:1) (s_3118) <-> 1-phosphatidyl-1D-myo-inositol (1-16:0, 2-16:1) (s_3358)  (cytoplasm)

18. 1-phosphatidyl-1D-myo-inositol (1-16:1, 2-16:1) transport, ER membrane-Golgi membrane
   1-phosphatidyl-1D-myo-inositol (1-16:1, 2-16:1) (s_3119) <-> 1-phosphatidyl-1D-myo-inositol (1-16:1, 2-16:1) (s_3362)  (cytoplasm)

19. 1-phosphatidyl-1D-myo-inositol (1-18:0, 2-16:1) transport, ER membrane-Golgi membrane
   1-phosphatidyl-1D-myo-inositol (1-18:0, 2-16:1) (s_3120) <-> 1-phosphatidyl-1D-myo-inositol (1-18:0, 2-16:1) (s_3364)  (cytoplasm)

20. 1-phosphatidyl-1D-myo-inositol (1-18:1, 2-16:1) transport, ER membrane-Golgi membrane
   1-phosphatidyl-1D-myo-inositol (1-18:1, 2-16:1) (s_3121) <-> 1-phosphatidyl-1D-myo-inositol (1-18:1, 2-16:1) (s_3366)  (cytoplasm)

21. 1-phosphatidyl-1D-myo-inositol (1-16:0, 2-18:1) transport, ER membrane-Golgi membrane
   1-phosphatidyl-1D-myo-inositol (1-16:0, 2-18:1) (s_3122) <-> 1-phosphatidyl-1D-myo-inositol (1-16:0, 2-18:1) (s_3368)  (cytoplasm)

22. 1-phosphatidyl-1D-myo-inositol (1-16:1, 2-18:1) transport, ER membrane-Golgi membrane
   1-phosphatidyl-1D-myo-inositol (1-16:1, 2-18:1) (s_3123) <-> 1-phosphatidyl-1D-myo-inositol (1-16:1, 2-18:1) (s_3370)  (cytoplasm)

23. 1-phosphatidyl-1D-myo-inositol (1-18:0, 2-18:1) transport, ER membrane-Golgi membrane
   1-phosphatidyl-1D-myo-inositol (1-18:0, 2-18:1) (s_3124) <-> 1-phosphatidyl-1D-myo-inositol (1-18:0, 2-18:1) (s_3372)  (cytoplasm)

24. 1-phosphatidyl-1D-myo-inositol (1-18:1, 2-18:1) transport, ER membrane-Golgi membrane
   1-phosphatidyl-1D-myo-inositol (1-18:1, 2-18:1) (s_3125) <-> 1-phosphatidyl-1D-myo-inositol (1-18:1, 2-18:1) (s_3374)  (cytoplasm)

25. phosphatidylethanolamine (1-16:0, 2-16:1) transport, Golgi membrane-ER membrane
   phosphatidylethanolamine (1-16:0, 2-16:1) (s_3148) <-> phosphatidylethanolamine (1-16:0, 2-16:1) (s_3181)  (cytoplasm)
   Genes: DRS2 [YAL026C]

26. phosphatidylethanolamine (1-16:1, 2-16:1) transport, Golgi membrane-ER membrane
   phosphatidylethanolamine (1-16:1, 2-16:1) (s_3150) <-> phosphatidylethanolamine (1-16:1, 2-16:1) (s_3185)  (cytoplasm)
   Genes: DRS2 [YAL026C]

27. phosphatidylethanolamine (1-18:0, 2-16:1) transport, Golgi membrane-ER membrane
   phosphatidylethanolamine (1-18:0, 2-16:1) (s_3152) <-> phosphatidylethanolamine (1-18:0, 2-16:1) (s_3187)  (cytoplasm)
   Genes: DRS2 [YAL026C]

28. phosphatidylethanolamine (1-18:1, 2-16:1) transport, Golgi membrane-ER membrane
   phosphatidylethanolamine (1-18:1, 2-16:1) (s_3154) <-> phosphatidylethanolamine (1-18:1, 2-16:1) (s_3189)  (cytoplasm)
   Genes: DRS2 [YAL026C]

29. phosphatidylethanolamine (1-16:0, 2-18:1) transport, Golgi membrane-ER membrane
   phosphatidylethanolamine (1-16:0, 2-18:1) (s_3156) <-> phosphatidylethanolamine (1-16:0, 2-18:1) (s_3191)  (cytoplasm)
   Genes: DRS2 [YAL026C]

30. phosphatidylethanolamine (1-16:1, 2-18:1) transport, Golgi membrane-ER membrane
   phosphatidylethanolamine (1-16:1, 2-18:1) (s_3158) <-> phosphatidylethanolamine (1-16:1, 2-18:1) (s_3193)  (cytoplasm)
   Genes: DRS2 [YAL026C]

31. phosphatidylethanolamine (1-18:0, 2-18:1) transport, Golgi membrane-ER membrane
   phosphatidylethanolamine (1-18:0, 2-18:1) (s_3160) <-> phosphatidylethanolamine (1-18:0, 2-18:1) (s_3195)  (cytoplasm)
   Genes: DRS2 [YAL026C]

32. phosphatidylethanolamine (1-18:1, 2-18:1) transport, Golgi membrane-ER membrane
   phosphatidylethanolamine (1-18:1, 2-18:1) (s_3162) <-> phosphatidylethanolamine (1-18:1, 2-18:1) (s_3197)  (cytoplasm)
   Genes: DRS2 [YAL026C]